Isoquinoline alkaloid biosynthesis in Corynebacterium glutamicum (strain ATCC 13032 / DSM 20300 / JCM 1318 / LMG 3730 / NCIMB 10025)
Subsystem of Path2Models BMID000000142521, a genome-scale metabolic model of Corynebacterium glutamicum (strain ATCC 13032 / DSM 20300 / JCM 1318 / LMG 3730 / NCIMB 10025). It holds 3 reactions and 4 genes.
The model assigns no subsystems; reactions are grouped by the KEGG pathway of their KEGG reaction, so a group may be only a fragment of its pathway. Arrows are two-way because the pipeline did not curate directions.

- 2-oxoglutarate + L-tyrosine zwitterion ⇌ 3-(4-hydroxyphenyl)pyruvate + L-glutamate in the intracellular. L-tyrosine:2-oxoglutarate aminotransferase (EC 2.6.1.1, 2.6.1.5, 2.6.1.57, 2.6.1.9), encoded by cg0267 or cg2304.
- H(+) + H2O + dioxygen + L-tyrosine zwitterion ⇌ H(+) + NH4(+) + 3-(4-hydroxyphenyl)pyruvate + hydrogen peroxide in the intracellular. L-Tyrosine:oxygen oxidoreductase (deaminating) (EC 1.4.3.2), encoded by cg0267 or cg2304.
- H(+) + Morphinone + NADPH ⇌ morphine(1+) + NADP(+) in the intracellular. morphine:NAD(P)+ 6-oxidoreductase (EC 1.1.1.218), encoded by MetaCyc_GJDM_1035_MONOMER or MetaCyc_GJDM_1341_MONOMER.

Genes: cg0267, cg2304, MetaCyc_GJDM_1035_MONOMER, MetaCyc_GJDM_1341_MONOMER